Lactobacillus plantarum strain L31-1 (Tjmoutinho/Lactobacillus): Nicotinate and nicotinamide metabolism
Organism: Lactiplantibacillus plantarum
8 reactions and 10 genes.
The model file names no subsystems; reactions are grouped by the subsystem or pathway that their identifiers have in BiGG, VMH, KEGG or MetaCyc, so a group may be only a fragment of its pathway.

reaction | equation | compartment | EC | gene rule | PMID
rxn00938_c: Nicotinamide amidohydrolase | H2O + Nicotinamide -> NH3 + Niacin | cytosol | 3.5.1.19, 3.5.1.4 | 1590_._150_._peg_._2562 | -
rxn01265_c: Nicotinate D-ribonucleotide:diphosphate phosphoribosyltransferase | PPi + Nicotinate ribonucleotide <-> PRPP + Niacin | cytosol | 2.4.2.11 | 1590_._150_._peg_._126 or 1590_._150_._peg_._261 | -
rxn02402_c: Nicotinate-nucleotide:pyrophosphate phosphoribosyltransferase (carboxylating) | H+ + PRPP + Quinolinate -> CO2 + PPi + Nicotinate ribonucleotide | cytosol | 2.4.2.19 | 1590_._150_._peg_._988 | -
rxn02155_c: ATP:nicotinamide-nucleotide adenylyltransferase | ATP + Nicotinate ribonucleotide <-> PPi + Deamido-NAD | cytosol | 2.7.7.1, 2.7.7.18 | 1590_._150_._peg_._2414 or 1590_._150_._peg_._2414 | -
rxn00138_c: deamido-NAD+:ammonia ligase (AMP-forming) | ATP + NH3 + Deamido-NAD -> NAD + PPi + AMP + 2 H+ | cytosol | 6.3.1.5, 6.3.5.1 | 1590_._150_._peg_._124 or 1590_._150_._peg_._125 | -
rxn01671_c: ATP:N-ribosylnicotinamide 5'-phosphotransferase | ATP + N-Ribosylnicotinamide <-> ADP + H+ + Nicotinamide ribonucleotide | cytosol | 2.7.1.22 | 1590_._150_._peg_._1385 or 1590_._150_._peg_._3036 | -
rxn00105_c: ATP:nicotinamide-nucleotide adenylyltransferase | ATP + Nicotinamide ribonucleotide <-> NAD + PPi | cytosol | 2.7.7.1, 2.7.7.18 | 1590_._150_._peg_._2414 | -
rxn00077_c: ATP:NAD+ 2'-phosphotransferase | ATP + NAD <-> NADP + ADP + H+ | cytosol | 2.7.1.23 | 1590_._150_._peg_._2873 | -